Listeria_monocytogenes_EGD-e_SEED_model (yw595/SEED): Pyruvate Alanine Serine Interconversions
Organism: Listeria monocytogenes EGD
3 reactions and 4 genes.

1. L-serine ammonia-lyase (rxn00165), EC 4.3.1.15
   L-Serine -> NH3 + Pyruvate  (cytosol)
   Genes: peg.1804 and peg.1805

2. D-Alanine:2-oxoglutarate aminotransferase (rxn00849), EC 2.6.1.21
   2-Oxoglutarate + D-Alanine <-> Pyruvate + D-Glutamate  (cytosol)
   Genes: peg.1611

3. L-Alanine:NAD+ oxidoreductase (deaminating) (rxn00278), EC 1.4.1.1
   H2O + NAD + L-Alanine <-> NADH + NH3 + Pyruvate + H+  (cytosol)
   Genes: peg.1571